AGORA 1.03 Curtobacterium flaccumfaciens UCD-AKU: Histidine metabolism
Organism: Curtobacterium flaccumfaciens UCD-AKU
14 reactions and 18 genes.

- ATP + 5-Phospho-alpha-D-ribose 1-diphosphate -> Diphosphate + 1-(5-Phosphoribosyl)-ATP in the cytosol. ATP phosphoribosyltransferase (EC 2.4.2.17), encoded by 1292022.3.peg.115 or 1292022.3.peg.1977.
- Water + 1-(5-Phosphoribosyl)-ATP -> proton + Diphosphate + 1-(5-Phosphoribosyl)-AMP in the cytosol. phosphoribosyl-ATP pyrophosphatase (EC 3.6.1.31), encoded by g.31863.CDS.920 and g.31863.CDS.526.
- Water + 1-(5-Phosphoribosyl)-AMP -> 1-(5-Phosphoribosyl)-5-[(5-phosphoribosylamino)methylideneamino]imidazole-4-carboxamide in the cytosol. phosphoribosyl-AMP cyclohydrolase (EC 3.5.4.19), encoded by g.31863.CDS.526 and g.31863.CDS.920.
- 1-(5-Phosphoribosyl)-5-[(5-phosphoribosylamino)methylideneamino]imidazole-4-carboxamide <-> 5-[(5-phospho-1-deoxyribulos-1-ylamino)methylideneamino]-1-(5-phosphoribosyl)imidazole-4-carboxamide in the cytosol. 1-(5-phosphoribosyl)-5-[(5-phosphoribosylamino)methylideneamino)imidazole-4-carboxamide isomerase (EC 5.3.1.16), encoded by g.31863.CDS.2399.
- L-glutamine + 5-[(5-phospho-1-deoxyribulos-1-ylamino)methylideneamino]-1-(5-phosphoribosyl)imidazole-4-carboxamide -> 5-Amino-1-(5-Phospho-D-ribosyl)imidazole-4-carboxamide + D-erythro-1-(Imidazol-4-yl)glycerol 3-phosphate + L-glutamate(1-) + proton in the cytosol. Imidazole-glycerol-3-phosphate synthase (EC 2.4.2.-, 4.1.3.-, 4.3.2.), encoded by 1292022.3.peg.1978.
- D-erythro-1-(Imidazol-4-yl)glycerol 3-phosphate -> Water + 3-(Imidazol-4-yl)-2-oxopropyl phosphate in the cytosol. imidazoleglycerol-phosphate dehydratase (EC 4.2.1.19), encoded by 1292022.3.peg.1979.
- 2-Oxoglutarate + L-Histidinol phosphate <-> L-glutamate(1-) + 3-(Imidazol-4-yl)-2-oxopropyl phosphate in the cytosol. Histidinol-phosphate aminotransferase (EC 2.6.1.9), encoded by 1292022.3.peg.1980.
- N-Formimidoyl-L-glutamate + Water + proton -> Formamide + L-glutamate(1-) in the cytosol. formimidoylglutamase (EC 3.5.3.8), encoded by g.31863.CDS.1509.
- Water + L-Histidinol phosphate -> L-Histidinol + hydrogenphosphate in the cytosol. histidinol-phosphatase (EC 3.1.3.15), encoded by 1292022.3.peg.1213 or 1292022.3.peg.294 or 1292022.3.peg.295.
- Water + L-Histidinol + 2 Nicotinamide adenine dinucleotide -> 3 proton + L-histidine + 2 Nicotinamide adenine dinucleotide - reduced in the cytosol. histidinol dehydrogenase (EC 1.1.1.23), encoded by 1292022.3.peg.114 or 1292022.3.peg.2733.
- proton + L-histidine -> carbon dioxide + histamium in the cytosol. Histidine Decarboxylase (EC 4.1.1.22, 4.1.1.28), encoded by g.31863.CDS.3310.
- L-Histidinol + Nicotinamide adenine dinucleotide <-> proton + L-Histidinal + Nicotinamide adenine dinucleotide - reduced in the cytosol. L-histidinol:NAD+ oxidoreductase, encoded by g.31863.CDS.2676 or g.31863.CDS.2676.
- Water + L-Histidinal + Nicotinamide adenine dinucleotide -> 2 proton + L-histidine + Nicotinamide adenine dinucleotide - reduced in the cytosol. L-histidinal:NAD+ oxidoreductase, encoded by g.31863.CDS.2676 or g.31863.CDS.2676.
- Water + imidazole-4-acetaldehyde + Nicotinamide adenine dinucleotide -> 2 proton + imidazol-4-ylacetate + Nicotinamide adenine dinucleotide - reduced in the cytosol. Imidazole Acetaldeyde Dehydrogenase (EC 1.2.1.3), encoded by g.31863.CDS.723 or g.31863.CDS.838.